One subsystem of AGORA2 Methyloversatilis universalis FAM5, a genome-scale metabolic model of Methyloversatilis universalis FAM5, version 2.01: 11 reactions and 10 genes.
Reactions are grouped by the subsystem they have in other AGORA2 strains.

- N6-(1,2-Dicarboxyethyl)-AMP <=> AMP + Fumarate in the cytoplasm. adenylsuccinate lyase (EC 4.3.2.2), encoded by 1000565.3.peg.131. Rhea 16856; KEGG R01083; MetaNetX MNXR95493.
- (S)-2-[5-Amino-1-(5-phospho-D-ribosyl)imidazole-4-carboxamido]succinate <=> 5-Amino-1-(5-Phospho-D-ribosyl)imidazole-4-carboxamide + Fumarate in the cytoplasm. adenylosuccinate lyase (EC 4.3.2.2), encoded by 1000565.3.peg.131. MetaNetX MNXR95494.
- 10-Formyltetrahydrofolate + 5-Amino-1-(5-Phospho-D-ribosyl)imidazole-4-carboxamide <=> 5-Formamido-1-(5-phospho-D-ribosyl)imidazole-4-carboxamide + 5,6,7,8-Tetrahydrofolate in the cytoplasm. Phosphoribosylaminoimidazolecarboxamide Formyltransferase (EC 2.1.2.3), encoded by 1000565.3.3627_12.peg. Rhea 22195; KEGG R04560; MetaNetX MNXR95639.
- H2O + IMP <=> 5-Formamido-1-(5-phospho-D-ribosyl)imidazole-4-carboxamide in the cytoplasm. IMP Cyclohydrolase (EC 2.1.2.3, 3.5.4.10), encoded by 1000565.3.3627_12.peg. Rhea 18448; KEGG R01127; MetaNetX MNXR100783.
- L-glutamine + H2O + 5-Phospho-alpha-D-ribose 1-diphosphate => L-glutamate + Diphosphate + 5-Phospho-beta-D-ribosylamine in the cytoplasm. Glutamine Phosphoribosyldiphosphate Amidotransferase (EC 2.4.2.14), encoded by 1000565.3.2505.peg. Rhea 14908; KEGG R01072; MetaNetX MNXR100287.
- ATP + Glycine + 5-Phospho-beta-D-ribosylamine => ADP + N1-(5-Phospho-D-ribosyl)glycinamide + H+ + phosphate in the cytoplasm. phosphoribosylglycinamide synthetase (EC 6.3.4.13), encoded by 1000565.3.3626.peg. MetaNetX MNXR69784.
- 10-Formyltetrahydrofolate + N1-(5-Phospho-D-ribosyl)glycinamide => N2-Formyl-N1-(5-phospho-D-ribosyl)glycinamide + H+ + 5,6,7,8-Tetrahydrofolate in the cytoplasm. phosphoribosylglycinamide formyltransferase, irreversible (EC 2.1.2.2), encoded by 1000565.3.2390_3.peg. MetaNetX MNXR2551.
- ATP + N2-Formyl-N1-(5-phospho-D-ribosyl)glycinamide + L-glutamine + H2O => ADP + 2-(Formamido)-N1-(5-phospho-D-ribosyl)acetamidine + L-glutamate + H+ + phosphate in the cytoplasm. Phosphoribosylformylglycinamidine Synthase (EC 6.3.5.3), encoded by 1000565.3.590_5_6.peg or 1000565.3.590_5_6.peg. MetaNetX MNXR103165.
- ATP + 2-(Formamido)-N1-(5-phospho-D-ribosyl)acetamidine => ADP + 5-amino-1-(5-phospho-D-ribosyl)imidazole + 2 H+ + phosphate in the cytoplasm. phosphoribosylaminoimidazole synthase (EC 6.3.3.1), encoded by 1000565.3.1755_8.peg. MetaNetX MNXR103157.
- 5-amino-1-(5-phospho-D-ribosyl)imidazole + ATP + Bicarbonate => 5-amino-1-(5-phospho-D-ribosyl)imidazole-4-carboxylate + ADP + H+ + phosphate in the cytoplasm. Phosphoribosylaminoimidazole carboxylase (EC 4.1.1.21), encoded by 1000565.3.963_22.peg or 1000565.3.964_9.peg. MetaNetX MNXR79878.
- 5-amino-1-(5-phospho-D-ribosyl)imidazole-4-carboxylate + L-aspartate + ATP => (S)-2-[5-Amino-1-(5-phospho-D-ribosyl)imidazole-4-carboxamido]succinate + ADP + H+ + phosphate in the cytoplasm. phosphoribosylaminoimidazolesuccinocarboxamide synthase (EC 6.3.2.6), encoded by 1000565.3.2209_10.peg. MetaNetX MNXR103158.

Genes: 1000565.3.peg.131, 1000565.3.3627_12.peg, 1000565.3.963_22.peg, 1000565.3.964_9.peg, 1000565.3.2390_3.peg, 1000565.3.2505.peg, 1000565.3.3626.peg, 1000565.3.1755_8.peg, 1000565.3.2209_10.peg, 1000565.3.590_5_6.peg

Subsystem: Purine synthesis